One subsystem of Path2Models BMID000000141645, a genome-scale metabolic model of Lactobacillus casei (strain ATCC 334): 3 reactions and 8 genes.
The model assigns no subsystems; reactions are grouped by the KEGG pathway of their KEGG reaction, so a group may be only a fragment of its pathway. Arrows are two-way because the pipeline did not curate directions.

reaction | equation | compartment | EC | gene rule | PMID
D-alanine:D-alanine ligase (ADP-forming) | H(+) + D-alanyl-D-alanine + ADP + phosphate <-> 2 D-alanine zwitterion + ATP | intracellular | 6.3.2.4 | LSEI_0143 or MetaCyc_GH4S_143_MONOMER | -
alanine racemase | D-alanine zwitterion <-> L-alanine zwitterion | intracellular | 5.1.1.1 | LSEI_2560 or MetaCyc_GH4S_2557_MONOMER | -
D-Alanine:poly(ribitol phosphate) ligase (AMP-forming) | H(+) + diphosphate(3-) + AMP + O-D-alanyl-poly(ribitol phosphate) <-> D-alanine zwitterion + poly(ribitol phosphate) + ATP | intracellular | 6.1.1.13 | LSEI_0794 or LSEI_0796 or MetaCyc_GH4S_793_MONOMER or MetaCyc_GH4S_795_MONOMER | -

Genes: LSEI_0143, MetaCyc_GH4S_143_MONOMER, LSEI_2560, MetaCyc_GH4S_2557_MONOMER, LSEI_0794, LSEI_0796, MetaCyc_GH4S_793_MONOMER, MetaCyc_GH4S_795_MONOMER

Subsystem: D-Alanine metabolism